One subsystem of SRR9219958.asm1 (Gibbons-Lab/2021_microbiome_course_data), a genome-scale metabolic model of an organism or community that the file does not name: 18 reactions and 13 genes.
The model file names no subsystems; reactions are grouped by the subsystem or pathway that their identifiers have in BiGG, VMH, KEGG or MetaCyc, so a group may be only a fragment of its pathway.

- H2O + NAD+ + Propanal => 2 H+ + NADH + Propionate (n-C3:0) in the cytosol. Aldehyde dehydrogenase  propanal  NAD, encoded by k141_178_20.
- Aminoacetaldehyde C2H5NO + H2O + NAD+ => Glycine + 2 H+ + NADH in the cytosol. Aldehyde dehydrogenase  aminoacetaldehyde  NAD, encoded by k141_178_20.
- H2O + S Methylmalonate semialdehyde + NAD+ => 2 H+ + Methylmalonate + NADH in the cytosol. Aldehyde dehydrogenase  methylmalonate semialdehyde  NAD, encoded by k141_178_20.
- H2O + Hexanal + NAD+ => 2 H+ + Hexanoate (n-C6:0) + NADH in the cytosol. Aldehyde dehydrogenase  hexanal  NAD (EC 1.2.1.3, 1.2.1.36, 1.2.1.48, 1.2.1.5), encoded by k141_178_20.
- L-Arabinose + H+ + NADPH <=> L Arabinitol + NADP+ in the cytosol. Arabinose reductase (EC 1.1.1.2, 1.1.1.21), encoded by k141_25_25.
- Cellobiose + H2O => 2 D-Glucose in the extracellular space. Beta glucosidase  cellobiose (EC 3.2.1.21, 3.2.1.74), encoded by k141_169_26 or k141_43_57.
- H2O + Alpha Methyl D glucoside => D-Glucose + Methanol in the extracellular space. Beta glucosidase  methyl alpha D glucoside (EC 3.2.1.21), encoded by k141_43_57.
- H2O + Beta Methylglucoside => D-Glucose + Methanol in the extracellular space. Beta glucosidase (EC 3.2.1.21), encoded by k141_43_57.
- Formamide + H2O => Formate + Ammonium in the cytosol. FORAMD (EC 3.5.1.49), encoded by k141_123_22.
- D Galactarate => 5 Dehydro 4 deoxy D glucarate + H2O in the cytosol. Galactarate dehydratase (EC 4.2.1.42), encoded by k141_170_6.
- 5 Dehydro 4 deoxy D glucarate => 2 Hydroxy 3 oxopropanoate + Pyruvate in the cytosol. 5 dehydro 4 deoxyglucarate aldolase (EC 4.1.2.20), no gene assigned.
- (R)-Glycerate + NAD+ <=> 2 Hydroxy 3 oxopropanoate + H+ + NADH in the cytosol. 2 hydroxy 3 oxopropionate reductase  NAD (EC 1.1.1.60), encoded by k141_55_50.
- 2 Glyoxylate + H+ => 2 Hydroxy 3 oxopropanoate + CO2 in the cytosol. Glyoxalate carboligase (EC 4.1.1.47), encoded by k141_61_5.
- ATP + D Gluconate <=> 6-Phospho-D-gluconate + ADP + H+ in the cytosol. Gluconokinase (EC 2.7.1.12), encoded by k141_171_6.
- 2-Inosose + ATP => ADP + Dihydroxyacetone phosphate + 2 H+ + Malonate semialdehyde in the cytosol. Inositol catabolic reactions  lumped, encoded by k141_61_5 and k141_79_10.
- Dextrin + 2 H2O => 2 D-Glucose in the cytosol. Maltodextrin glucosidase  dextrin, encoded by k141_133_10.
- Beta D glucose 6 phosphate <=> Beta D Glucose 1 phosphate in the cytosol. B phosphoglucomutase (EC 5.4.2.6), encoded by k141_98_55.
- H2O + Salicin 6-phosphate => 2 Hydroxymethyl phenol + D-Glucose 6-phosphate in the cytosol. Salicin 6 phosphate glucohydrolase (EC 3.2.1.86), encoded by k141_43_56 or k141_43_57 or (k141_43_56 and k141_43_57).

Genes: k141_178_20, k141_25_25, k141_169_26, k141_43_57, k141_123_22, k141_170_6, k141_61_5, k141_171_6, k141_55_50, k141_79_10, k141_133_10, k141_98_55, k141_43_56

Subsystem: Carbohydrates and related molecules